Cyanoamino acid metabolism in an organism or community that the file does not name
Subsystem of 2025-01-21-gap-filled-all-sequential (C-CoMP-STC/GEM-mit1002), a genome-scale metabolic model of an organism or community that the file does not name. It holds 4 reactions and 1 gene.
The model file names no subsystems; reactions are grouped by the subsystem or pathway that their identifiers have in BiGG, VMH, KEGG or MetaCyc, so a group may be only a fragment of its pathway.

1. 3-Cyano-L-alanine aminohydrolase, EC 3.5.5.4
   NH3 + L-Aspartate → 2 H2O + L-3-Cyanoalanine  (cytosol)
   Rhea 11189, 11191; KEGG R00486; MetaNetX MNXR106553

2. (5-Glutamyl)-peptide:amino-acid 5-glutamyltransferase, EC 2.3.2.2
   L-Glutamate + L-3-Cyanoalanine ⇌ H2O + gamma-Glutamyl-beta-cyanoalanine  (cytosol)
   Genes: 402_gene
   KEGG R03970; MetaNetX MNXR105361

3. Cysteine hydrogen-sulfide-lyase (adding HCN), EC 4.4.1.9
   H+ + H2S + L-3-Cyanoalanine → Cysteine + HCN  (cytosol)
   KEGG R02846; MetaNetX MNXR107771

4. formamide hydro-lyase (cyanide-forming), EC 4.2.1.66, 2.7.1.59, 5.1.3.8
   H2O + HCN → Formamide  (cytosol)
   Rhea 21723, 21722; KEGG R01201, R01408; MetaNetX MNXR95249, MNXR95247